Cardiolipin Biosynthesis CL(i-12:0/i-18:0/i-19:0/i-15:0) (SMP0053244, PW054152)

Organism: Homo sapiens
Category: Disease

Description
Cardiolipin (CL) is an important component of the inner mitochondrial membrane where it constitutes about 20% of the total lipid composition. It is essential for the optimal function of numerous enzymes that are involved in mitochondrial energy metabolism. (Wikipedia) Cardiolipin biosynthesis occurs mainly in the mitochondria, but there also exists an alternative synthesis route for CDP-diacylglycerol that takes place in the endoplasmic reticulum. This second route may supplement this pathway. All membrane-localized enzymes are coloured dark green in the image. First, dihydroxyacetone phosphate (or glycerone phosphate) from glycolysis is used by the cytosolic enzyme glycerol-3-phosphate dehydrogenase [NAD(+)] to synthesize sn-glycerol 3-phosphate. Second, the mitochondrial outer membrane enzyme glycerol-3-phosphate acyltransferase esterifies an acyl-group to the sn-1 position of sn-glycerol 3-phosphate to form 1-acyl-sn-glycerol 3-phosphate (lysophosphatidic acid or LPA). Third, the enzyme 1-acyl-sn-glycerol-3-phosphate acyltransferase converts LPA into phosphatidic acid (PA or 1,2-diacyl-sn-glycerol 3-phosphate) by esterifying an acyl-group to the sn-2 position of the glycerol backbone. PA is then transferred to the inner mitochondrial membrane to continue cardiolipin synthesis. Fourth, magnesium-dependent phosphatidate cytidylyltransferase catalyzes the conversion of PA into CDP-diacylglycerol. Fifth, CDP-diacylglycerol--glycerol-3-phosphate 3-phosphatidyltransferase synthesizes phosphatidylglycerophosphate (PGP). Sixth, phosphatidylglycerophosphatase and protein-tyrosine phosphatase dephosphorylates PGP to form phosphatidylglycerol (PG). Last, cardiolipin synthase catalyzes the synthesis of cardiolipin by transferring a phosphatidyl group from a second CDP-diacylglycerol to PG. It requires a divalent metal cation cofactor. Newly synthesized cardiolipins undergo remodeling, a process carried out by the enzyme tafazzin. A mutated tafazzin gene disrupts this post-synthetic remodeling and causes Barth syndrome (BTHS), an X-linked human disease (PMID: 16973164). BTHS patients seem to lack acyl specificity and consequently, many potential cardiolipin species can exist (PMID: 16226238).

Proteins
Phosphatidate cytidylyltransferase 2 (CDS2, O95674); Cardiolipin synthase (CRLS1, Q9UJA2); CDP-diacylglycerol--glycerol-3-phosphate 3-phosphatidyltransferase, mitochondrial (PGS1, Q32NB8); Glycerol-3-phosphate acyltransferase 1, mitochondrial (GPAM, Q9HCL2); Glycerol-3-phosphate dehydrogenase [NAD(+)], cytoplasmic (GPD1, P21695); Phosphatidylglycerophosphatase and protein-tyrosine phosphatase 1 (PTPMT1, Q8WUK0); 1-acyl-sn-glycerol-3-phosphate acyltransferase epsilon (AGPAT5, Q9NUQ2)

Metabolites
CDP-DG(i-12:0/i-18:0); CDP-DG(i-19:0/i-15:0); CL(i-12:0/i-18:0/i-19:0/i-15:0); Coenzyme A; Cytidine monophosphate; Cytidine triphosphate; Dihydroxyacetone phosphate; Glycerol 3-phosphate; Hydrogen Ion; Isododecanoyl-CoA; Isooctadecanoyl-CoA; LPA(i-12:0/0:0); NAD; NADH; PA(i-12:0/i-18:0); PG(i-12:0/i-18:0); PGP(i-12:0/i-18:0); Phosphate; Pyrophosphate; Water

Steps
1. NADH + Dihydroxyacetone phosphate + Hydrogen Ion => NAD + Glycerol 3-phosphate; catalyst: Glycerol-3-phosphate dehydrogenase [NAD(+)], cytoplasmic (GPD1)
2. Isododecanoyl-CoA + Glycerol 3-phosphate => Coenzyme A + LPA(i-12:0/0:0); catalyst: Glycerol-3-phosphate acyltransferase 1, mitochondrial (GPAM)
3. LPA(i-12:0/0:0) + Isooctadecanoyl-CoA => Coenzyme A + PA(i-12:0/i-18:0); catalyst: 1-acyl-sn-glycerol-3-phosphate acyltransferase epsilon (AGPAT5)
4. Cytidine triphosphate + PA(i-12:0/i-18:0) => CDP-DG(i-12:0/i-18:0) + Pyrophosphate; catalyst: Phosphatidate cytidylyltransferase 2 (CDS2); EC 2.7.7.41
5. CDP-DG(i-12:0/i-18:0) + Glycerol 3-phosphate => Cytidine monophosphate + PGP(i-12:0/i-18:0); catalyst: CDP-diacylglycerol--glycerol-3-phosphate 3-phosphatidyltransferase, mitochondrial (PGS1); EC 2.7.8.5
6. Water + PGP(i-12:0/i-18:0) => PG(i-12:0/i-18:0) + Phosphate; catalyst: Phosphatidylglycerophosphatase and protein-tyrosine phosphatase 1 (PTPMT1)
7. CDP-DG(i-19:0/i-15:0) + PG(i-12:0/i-18:0) => Cytidine monophosphate + CL(i-12:0/i-18:0/i-19:0/i-15:0); catalyst: Cardiolipin synthase (CRLS1)

Linked pathways
Glycolysis via Dihydroxyacetone phosphate

References
PMID 16678169, PMID 21173190, PMID 22409430, PMID 18238778, PMID 16460752, PMID 24549054, PMID 7772607, PMID 14702039, PMID 17974005